One subsystem of Path2Models BMID000000141637, a genome-scale metabolic model of Escherichia coli 'BL21-Gold(DE3)pLysS AG': 3 reactions and 4 genes.
The model assigns no subsystems; reactions are grouped by the KEGG pathway of their KEGG reaction, so a group may be only a fragment of its pathway. Arrows are two-way because the pipeline did not curate directions.

1. chorismate hydroxymutase, EC 5.4.4.2, 5.4.99.6
   chorismate(2-) <=> isochorismate(2-)  (intracellular)
   Genes: ECBD_1393 or ECBD_3061

2. Isochorismate pyruvate-hydrolase, EC 3.3.2.1
   H2O + isochorismate(2-) <=> 2,3-dihydroxy-2,3-dihydrobenzoate + pyruvate  (intracellular)
   Genes: ECBD_3059

3. 2,3-dihydro-2,3-dihydroxybenzoate:NAD+ oxidoreductase, EC 1.3.1.28
   H(+) + NADH(2-) + 2,3-dihydroxybenzoate <=> 2,3-dihydroxy-2,3-dihydrobenzoate + NAD(+)  (intracellular)
   Genes: ECBD_3058

Subsystem: Biosynthesis of siderophore group nonribosomal peptides